AGORA 1.03 Enterococcus phoeniculicola ATCC BAA-412, a genome-scale metabolic model of Enterococcus phoeniculicola ATCC BAA-412: subsystems with one or two reactions

1. 4-oxalocrotonate tautomerase
   2-Hydroxymuconate <=> 4-Oxalocrotonate  (cytosol)
   Genes: g.30366.CDS.3224
2. 4-carboxymuconolactone decarboxylase, EC 4.1.1.44
   2-Carboxy-2,5-dihydro-5-oxofuran-2-acetate + proton => 5-Oxo-4,5-dihydrofuran-2-acetate + carbon dioxide  (cytosol)
   Genes: g.30366.CDS.381 or g.30366.CDS.495
Subsystem: Benzoate degradation

1. 6-phospho-3-hexuloisomerase
   D-arabino-6-Phospho-hex-3-ulose <=> D-Fructose 6-phosphate  (cytosol)
   Genes: g.30366.CDS.2833
Subsystem: Methane metabolism

1. Aminobutyraldehyde Dehydrogenase, EC 1.2.1.-, 1.2.1.19, 1.2.1.3
   4-Aminobutanal + Water + Nicotinamide adenine dinucleotide => 4-Aminobutanoate + 2 proton + Nicotinamide adenine dinucleotide - reduced  (cytosol)
   Genes: g.30366.CDS.2637
Subsystem: beta-Alanine metabolism

1. Acetyl Coenzyme A C-Acetyltransferase, EC 2.3.1.9
   2 Acetyl-CoA <=> Acetoacetyl-CoA + Coenzyme A  (cytosol)
   Genes: (g.30366.CDS.3096 or g.30366.CDS.1668) or (g.30366.CDS.3096 or g.30366.CDS.1668)
Subsystem: Tryptophan metabolism

1. L-ascorbate 6-phosphate lactonase, EC 3.1.1, 3.1.1.-
   L-ascorbate-6-phosphate + Water => 3-keto-L-gulonate-6-phosphate + proton  (cytosol)
   Genes: g.30366.CDS.539
2. galactarate dehydratase, EC 4.2.1.42
   D-Galactarate => 5-Dehydro-4-deoxy-D-glucarate + Water  (cytosol)
   Genes: g.30366.CDS.2401
Subsystem: Ascorbate and aldarate metabolism

1. Glucose-1-Phosphate Thymidylyltransferase, EC 2.7.7.24
   dTTP + D-Glucose 1-phosphate + proton => dTDP-glucose(2-) + Diphosphate  (cytosol)
   Genes: g.30366.CDS.2420
2. DTDPglucose 4, 6-Dehydratase, EC 4.2.1.46
   dTDP-glucose(2-) => dTDP-4-dehydro-6-deoxy-alpha-D-glucose(2-) + Water  (cytosol)
   Genes: g.30366.CDS.2401
Subsystem: Nucleotide sugar metabolism

1. Glutamyl-tRNA synthetase, EC 6.1.1, 6.1.1.17, 6.1.1.24
   ATP + L-glutamate(1-) + tRNA (Glu) => AMP + L-Glutamyl-tRNA(Glu) + Diphosphate  (cytosol)
   Genes: g.30366.CDS.3339
Subsystem: tRNA Charging

1. GTP Cyclohydrolase I, EC 3.5.4.16
   GTP + Water => 7,8-dihydroneopterin 3-triphosphate(4-) + Formate + proton  (cytosol)
   Genes: g.30366.CDS.2471 or g.30366.CDS.2126
Subsystem: Tetrahydrobiopterin metabolism

1. NADH peroxidase
   Hydrogen peroxide + proton + Nicotinamide adenine dinucleotide - reduced <=> 2 Water + Nicotinamide adenine dinucleotide  (cytosol)
   Genes: g.30366.CDS.2699 or g.30366.CDS.2699
2. Inorganic Triphosphatase, EC 3.6.1.25
   Water + triphosphate(5-) => proton + hydrogenphosphate + Diphosphate  (cytosol)
Subsystem: Miscellaneous

1. isochorismatase, EC 3.3.2.1
   Water + Isochorismate => 2,3-Dihydro-2,3-dihydroxybenzoate + pyruvate  (cytosol)
   Genes: g.30366.CDS.1511
Subsystem: Biosynthesis of siderophore group nonribosomal peptides

1. 3-deoxy-manno-octulosonate cytidylyltransferase, EC 2.7.7.38
   CTP + 3-Deoxy-D-manno-2-octulosonate => CMP-3-deoxy-D-manno-octulosonate + Diphosphate  (cytosol)
   Genes: g.30366.CDS.3322
2. dTDP-4-dehydrorhamnose reductase, reversible
   dTDP-4-dehydro-6-deoxy-L-mannose(2-) + proton + Nicotinamide adenine dinucleotide phosphate - reduced <=> dTDP-L-rhamnose + Nicotinamide adenine dinucleotide phosphate  (cytosol)
   Genes: g.30366.CDS.2238 or g.30366.CDS.2238
Subsystem: Lipopolysaccharide biosynthesis

1. Sialidase, Cytosol (Neu2)
   GT1b + Water => N-acetylneuraminate + GD1b  (cytosol)
   Genes: g.30366.CDS.303 or g.30366.CDS.887 or g.30366.CDS.1411 or g.30366.CDS.3017 or g.30366.CDS.594 or g.30366.CDS.647 or g.30366.CDS.2727 or g.30366.CDS.482 or g.30366.CDS.3462 or g.30366.CDS.545 or g.30366.CDS.364 or g.30366.CDS.2771 or g.30366.CDS.2434 or g.30366.CDS.412 or g.30366.CDS.1097
Subsystem: O-Glycan degradation

1. Inorganic Diphosphatase, EC 3.6.1.1
   Water + Diphosphate => proton + 2 hydrogenphosphate  (cytosol)
   Genes: g.30366.CDS.1662 or g.30366.CDS.343
Subsystem: Oxidative phosphorylation

1. Retinol Dehydrogenase (All-Trans), EC 1.1.1.1, 1.1.1.105
   Nicotinamide adenine dinucleotide + All-trans-Retinol <=> proton + Nicotinamide adenine dinucleotide - reduced + All-trans-Retinal  (cytosol)
   Genes: g.30366.CDS.927 or g.30366.CDS.235 or g.30366.CDS.277 or g.30366.CDS.2774 or g.30366.CDS.3341
Subsystem: Vitamin A metabolism

1. RE1944, EC 2.7.7.63, 6.3.1.20
   ATP + Lipoate <=> lipoyl-AMP(1-) + Diphosphate  (cytosol)
   Genes: g.30366.CDS.3115 or g.30366.CDS.3203 or g.30366.CDS.1294
Subsystem: Lipoate metabolism

1. Sedoheptulose 1,7-bisphosphate 1-phosphohydrolase
   Water + Sedoheptulose 1,7-bisphosphate => hydrogenphosphate + Sedoheptulose 7-phosphate  (cytosol)
   Genes: g.30366.CDS.528
Subsystem: Carbon fixation in photosynthetic organisms

1. Se-Adenosylselenohomocysteine Hydrolase, EC 3.3.1.1
   Water + Se-Adenosylselenohomocysteine => Adenosine + Selenohomocysteine  (cytosol)
   Genes: g.30366.CDS.1511
Subsystem: Selenoamino acid metabolism

1. Superoxide Dismutase, EC 1.15.1.1
   2 proton + 2 superoxide => Hydrogen peroxide + O2  (cytosol)
   Genes: g.30366.CDS.3414
2. hydrogen peroxide reductase (thioredoxin), EC 1.11.1.15, 1.11.1.16
   Hydrogen peroxide + Reduced thioredoxin => 2 Water + Oxidized thioredoxin  (cytosol)
   Genes: g.30366.CDS.437 or g.30366.CDS.1151
Subsystem: ROS detoxification

1. Steryl-Sulfatase, EC 3.1.6.2
   3beta-hydroxyandrost-5-en-17-one 3-sulfate(1-) + Water => 3beta-hydroxyandrost-5-en-17-one + proton + sulfate  (cytosol)
   Genes: g.30366.CDS.602
Subsystem: Steroid metabolism

1. Thioredoxin reductase (EC 1.8.1.9)
   proton + Nicotinamide adenine dinucleotide phosphate - reduced + Oxidized thioredoxin <=> Nicotinamide adenine dinucleotide phosphate + Reduced thioredoxin  (cytosol)
   Genes: g.30366.CDS.2909 or g.30366.CDS.68 or g.30366.CDS.1085
2. Thiosulfate thiol sulfurtransferase
   2 Reduced glutathione + thiosulfate(2-) <=> Oxidized glutathione + Hydrogen sulfide + Sulfite  (cytosol)
   Genes: g.30366.CDS.273 or g.30366.CDS.2615
Subsystem: Sulfur metabolism

1. ATP:Pantothenate 4-Phosphotransferase, EC 2.7.1.33
   N-[(R)-pantothenoyl]-L-cysteinate + ATP <=> N-((R)-4-Phosphopantothenoyl)-L-cysteine + ADP + proton  (cytosol)
   Genes: g.30366.CDS.2578
Subsystem: CoA catabolism

1. Alcohol Dehydrogenase Bile Acid Biosynthesis
   Nicotinamide adenine dinucleotide + 5beta-cholestane-3alpha,7alpha,26-triol <=> proton + Nicotinamide adenine dinucleotide - reduced + 3alpha,7alpha-dihydroxy-5beta-cholestan-26-al  (cytosol)
   Genes: g.30366.CDS.927 or g.30366.CDS.235 or g.30366.CDS.2774 or g.30366.CDS.277 or g.30366.CDS.3341
Subsystem: Bile acid synthesis